Riboflavin metabolism in an organism or community that the file does not name
Subsystem of gapfilled_cpd00220_c0 (C-CoMP-STC/GEM-mit1002), a genome-scale metabolic model of an organism or community that the file does not name. It holds 10 reactions and 6 genes.
The model file names no subsystems; reactions are grouped by the subsystem or pathway that their identifiers have in BiGG, VMH, KEGG or MetaCyc, so a group may be only a fragment of its pathway.

- D-Ribulose5-phosphate -> Formate + H+ + 3-4-dihydroxy-2-butanone4-phosphate in the cytosol. D-ribulose 5-phosphate formate-lyase (L-3,4-dihydroxybutan-2-one 4-phosphate-forming) (EC 4.1.99.12), encoded by 2608.
- 4--1-D-Ribitylamino-5-aminouracil + 3-4-dihydroxy-2-butanone4-phosphate -> 2 H2O + Phosphate + H+ + 6-7-Dimethyl-8--1-D-ribityllumazine in the cytosol. 5-amino-6-(D-ribitylamino)uracil butanedionetransferase (EC 2.5.1.78), encoded by 2607.
- H+ + 2 6-7-Dimethyl-8--1-D-ribityllumazine -> Riboflavin + 4--1-D-Ribitylamino-5-aminouracil in the cytosol. 6,7-Dimethyl-8-(1-D-ribityl)lumazine:6,7-dimethyl-8-(1-D-ribityl)lumazine 2,3-butanediyltransferase (EC 2.5.1.9), encoded by 2609.
- ATP + Riboflavin -> ADP + FMN + H+ in the cytosol. ATP:riboflavin 5'-phosphotransferase (EC 2.7.1.26), encoded by 2653.
- ATP + FMN -> PPi + FAD in the cytosol. ATP:FMN adenylyltransferase (EC 2.7.7.2), encoded by 2653.
- 3 H2O + GTP -> PPi + Formate + 3 H+ + 2,5-Diamino-6-(5'-phosphoribosylamino)-4-pyrimidineone in the cytosol. GTP 7,8-8,9-dihydrolase (diphosphate-forming) (EC 3.5.4.25), encoded by 138 or 2608.
- H2O + H+ + 2,5-Diamino-6-(5'-phosphoribosylamino)-4-pyrimidineone -> NH3 + 5-Amino-6--5-phosphoribosylaminouracil in the cytosol. 2,5-Diamino-6-hydroxy-4-(5-phosphoribosylamino)-pyrimidine 2-aminohydrolase (EC 3.5.4.26), encoded by 2610.
- NADP + 5-Amino-6--5-phosphoribitylaminouracil <-> NADPH + H+ + 5-Amino-6--5-phosphoribosylaminouracil in the cytosol. 5-amino-6-(5-phosphoribitylamino)uracil:NADP+ 1'-oxidoreductase (EC 1.1.1.193), encoded by 2610.
- NADH + H+ + 2,5-Diamino-6-(5'-phosphoribosylamino)-4-pyrimidineone -> NAD + 2,5-diamino-6-ribitylamino-4(3H)-pyrimidinone 5'-phosphate in the cytosol. 2,5-diamino-6-(5-phospho-D-ribitylamino)pyrimidin-4(3H)-one:NAD+ 1'-oxidoreductase (EC 1.1.1.302), no gene assigned.
- H2O + H+ + 2,5-diamino-6-ribitylamino-4(3H)-pyrimidinone 5'-phosphate -> NH3 + 5-Amino-6--5-phosphoribitylaminouracil in the cytosol. 2,5-diamino-6-ribitylamino-4(3H)-pyrimidinone 5'-phosphate deaminase (EC 3.5.4.-), encoded by 2610.